One subsystem of filtered-Reactions.tbl (DriesClose/Validation-PaRMMoSaHN), a genome-scale metabolic model of an organism or community that the file does not name: 3 reactions and 3 genes.

reaction | equation | compartment | EC | gene rule | PMID
(S)-3-Hydroxybutanoyl-CoA:NADP+ oxidoreductase | H+ + NADPH + Acetoacetyl-CoA => NADP + (S)-3-Hydroxybutyryl-CoA | cytosol | 1.1.1.157 | HFBJIN_01740 | -
(S)-3-Hydroxybutanoyl-CoA:NADP+ oxidoreductase | 2 H+ + NADPH + Acetoacetyl-CoA => NADP + 3-Hydroxybutanoyl-CoA | cytosol | 1.1.1.157 | HFBJIN_01740 or HFBJIN_05825 or HFBJIN_19930 | -
(S)-3-hydroxyacyl-CoA:NAD+ oxidoreductase | H+ + NADH + 3-Oxoadipyl-CoA => NAD + (3S)-3-Hydroxyadipyl-CoA | cytosol | 1.1.1.35 | HFBJIN_01740 | -

Genes: HFBJIN_01740, HFBJIN_05825, HFBJIN_19930

Subsystem: PYR-TO-BUT-NADPH